207340.11 (emmamglass/ProbioticsAndWomensHealth): D-Glutamine and D-glutamate metabolism
Organism: Roseomonas mucosa
3 reactions and 4 genes.
The model file names no subsystems; reactions are grouped by the subsystem or pathway that their identifiers have in BiGG, VMH, KEGG or MetaCyc, so a group may be only a fragment of its pathway.
Gene identifiers with a prefix, such as rmuc:FOB66_01730, appear to be sequence matches in KEGG and can belong to other species.

1. D-Glutamine amidohydrolase, EC 3.5.1.2, 3.5.1.35, 3.5.1.38
   D-Glutamine + H2O -> NH3 + D-Glutamate  (cytosol)
   Genes: rmuc:FOB66_01730 or hht:F506_08165

2. UDP-N-acetylmuramoyl-L-alanine:D-glutamate ligase(ADP-forming), EC 6.3.2.9
   UDP-N-acetylmuramoyl-L-alanine + ATP + D-Glutamate -> UDP-N-acetylmuramoyl-L-alanyl-D-glutamate + ADP + Phosphate + H+  (cytosol)
   Genes: rmuc:FOB66_14960

3. UDP-N-acetylmuramate:L-alanine ligase (ADP-forming), EC 6.3.2.8
   ATP + L-Alanine + UDP-MurNAc -> UDP-N-acetylmuramoyl-L-alanine + ADP + Phosphate + H+  (cytosol)
   Genes: ros:CTJ15_23045